One subsystem of SRR9205640.asm1 (Gibbons-Lab/2021_microbiome_course_data), a genome-scale metabolic model of an organism or community that the file does not name: 3 reactions and 4 genes.
The model file names no subsystems; reactions are grouped by the subsystem or pathway that their identifiers have in BiGG, VMH, KEGG or MetaCyc, so a group may be only a fragment of its pathway.

- Chorismate + Ammonium -> Anthranilate + H2O + H+ + Pyruvate in the cytosol. Anthranilate synthase 2 (EC 4.1.3.27), encoded by k141_17_76 or k141_17_77 or (k141_17_76 and k141_17_77). KEGG R00985; MetaNetX MNXR95844.
- L-Arogenate -> CO2 + H2O + L-Phenylalanine in the cytosol. L-Arogenate hydro-lyase (EC 4.2.1.51, 4.2.1.91), encoded by k141_7_27. Rhea 12536, 12537; KEGG R00691; MetaNetX MNXR95958.
- NADP+ + Quinate <-> 3-Dehydroquinate + H+ + NADPH in the cytosol. Quinate dehydrogenase  NADP, encoded by k141_21_19.

Subsystem: Phenylalanine, tyrosine and tryptophan biosynthesis